iCN718 strain model 470.2669: Vitamin B6 metabolism
Organism: Acinetobacter baumannii strain 470.2669
11 reactions and 7 genes.

reaction | equation | compartment | EC | gene rule | PMID
E4PD: Erythrose 4-phosphate dehydrogenase | D-Erythrose 4-phosphate + H2O + NAD+ ⇌ 4-Phospho-D-erythronate + 2 H+ + NADH | cytosol | 1.2.1.72 | ABAYE2594 | -
PERD: Erythronate 4-phosphate (4per) dehydrogenase | 4-Phospho-D-erythronate + NAD+ ⇌ H+ + NADH + 2-Oxo-3-hydroxy-4-phosphobutanoate | cytosol | 1.1.1.290 | ABAYE0853 | -
OHPBAT: O-Phospho-4-hydroxy-L-threonine:2-oxoglutarate aminotransferase | L-Glutamate + 2-Oxo-3-hydroxy-4-phosphobutanoate ⇌ 2-Oxoglutarate + O-Phospho-4-hydroxy-L-threonine | cytosol | 2.6.1.52 | ABAYE0877 | -
4HTHRS: 4-Hydroxy-L-threonine synthase | H2O + O-Phospho-4-hydroxy-L-threonine → 4-Hydroxy-L-threonine + Phosphate | cytosol | 4.2.3, 4.2.3.1 | ABAYE3531 | -
HT44D | H+ + NAD+ + O-Phospho-4-hydroxy-L-threonine → 3-Amino-2-oxopropyl phosphate + CO2 + NADH | cytosol | - | ABAYE0489 | -
P5PSDP | 3-Amino-2-oxopropyl phosphate + 1-deoxy-D-xylulose 5-phosphate + NAD+ → CO2 + 2 H2O + H+ + NADH + Pyridoxine 5'-phosphate + Phosphate | cytosol | - | ABAYE0945 | -
PDX5POi: Pyridoxine 5'-phosphate oxidase | O2 + Pyridoxine 5'-phosphate → Hydrogen peroxide + Pyridoxal 5'-phosphate | cytosol | 1.4.3.5 | ABAYE0168 | -
PYDXPP: Pyridoxal 5-phosphate phosphatase | H2O + Pyridoxal 5'-phosphate → Phosphate + Pyridoxal | cytosol | 3.1.3.74 | - | -
PYDXNO: Pyridoxine oxidase | O2 + Pyridoxine ⇌ Hydrogen peroxide + Pyridoxal | cytosol | 1.1.3.12, 1.4.3.5 | ABAYE0168 | -
PYDXO: Pyridoxal oxidase | 2 H2O + Ammonium + 0.5 O2 + Pyridoxal ⇌ 2 Hydrogen peroxide + Pyridoxamine | cytosol | 1.4.3.5 | ABAYE0168 | -
PYAM5PO: Pyridoxamine 5'-phosphate oxidase | H2O + O2 + Pyridoxamine 5'-phosphate → Hydrogen peroxide + Ammonium + Pyridoxal 5'-phosphate | cytosol | 1.4.3.5 | ABAYE0168 | -